One subsystem of 1134454.3 (emmamglass/PATHGENN), a genome-scale metabolic model of Cutibacterium acnes HL096PA1: 3 reactions and 1 gene.
The model file names no subsystems; reactions are grouped by the subsystem or pathway that their identifiers have in BiGG, VMH, KEGG or MetaCyc, so a group may be only a fragment of its pathway.
Gene identifiers with a prefix, such as cdo:CDOO_09020, appear to be sequence matches in KEGG and can belong to other species.

1. rxn07686, EC 1.3.3.6
   FAD + OPC4-CoA <-> trans-2-Enoyl-OPC4-CoA + FADH2  (cytosol)
   Genes: cdo:CDOO_09020

2. rxn07678, EC 1.3.3.6
   OPC8-CoA + FAD <-> trans-2-Enoyl-OPC8-CoA + FADH2  (cytosol)
   Genes: cdo:CDOO_09020

3. rxn07682, EC 1.3.3.6
   OPC6-CoA + FAD <-> trans-2-Enoyl-OPC6-CoA + FADH2  (cytosol)
   Genes: cdo:CDOO_09020

Subsystem: alpha-Linolenic acid metabolism